Phospholipid Biosynthesis CL(14:1(9Z)/18:1(11Z)/18:1(11Z)/22:1(9Z)) (PW760571)

Organism: Escherichia coli
Category: Metabolic

Description
Phospholipids are membrane components in E. coli. The major phospholipids of E. coli are phosphatidylethanolamine, phosphatidylglycerol and cardiolipin. All phospholipids contain sn-glycerol-3-phosphate esterified with fatty acids at the sn-1 and sn-2 positions. The reaction starts from a glycerone phosphate (dihydroxyacetone phosphate) produced in glycolysis. The glycerone phosphate is transformed to a sn-glycerol 3-phosphate (glycerol 3 phosphate) by NADPH driven glycerol-3-phosphate dehydrogenase. Sn-glycerol 3-phosphate is transformed to a 1-acyl-sn-glycerol 3-phosphate(1-oleyl-2-lyso-phosphatidate , 1-palmitoylglycerol 3-phosphate , 1-stearoyl-sn-glycerol 3-phosphate). This can be achieve by a sn-glycerol-3-phosphate 1-0-acyltransferase that interacts either with a long-chain acyl-CoA or with an acyl-[acp]. The 1-acyl-sn-glycerol 3-phosphate is transformed into a 1,2-diacyl-sn-glycerol 3-phosphate through a 1-acylglycerol-3-phosphate O-acyltransferase. This compound is then converted into a CPD-diacylglycerol through a CTP (phosphatidate cytididyltransferase. CPD-diacylglycerol can be transformed either to a L-1-phosphatidylserine or a L-1-phosphatidylglycerol-phosphate through a phosphatidylserine synthase or a phosphatidylglycerophosphate synthase respectively. The L-1-phosphatidylserine transforms into L-1-phosphatidylethanolamine through a phosphatidylserine decarboxylase, o the other hand L-1-phosphatidylglycerol-phosphate gets transformed into a L-1-phosphatidyl-glycerol through a phosphatidylglycerophosphatase. These 2 products combines produce a cardiolipin and a ethanolamine. The L-1 phosphatidyl-glycerol can also interact with cardiolipin synthase resulting in a glycerol and a cardiolipin.

References
PMID 26443744